Exopolysaccharide biosynthesis - Vibrio sp. B1Z05
KEGG pathway viq00543
Organism: Vibrio sp. B1Z05 (Prokaryotes > Bacteria > other Gammaproteobacteria > Vibrio)
Derived from the reference map by orthology, which does not show that the pathway is active here.
Only part of this genome's gene assignments is listed here.
Class: Metabolism > Glycan biosynthesis and metabolism

[Genes]
cysE (QV280_11720): serine O-acetyltransferase [K00640; EC 2.3.1.30]
